# beta-Alanine metabolism - Burkholderia sp. THE68
KEGG pathway burt00410
Organism: Burkholderia sp. THE68 (Prokaryotes > Bacteria > Betaproteobacteria > Burkholderia)
Projected from a reference pathway through KEGG orthologs, so not all of it need apply to this organism.
Only part of this genome's gene assignments is listed here.
Class: Metabolism > Metabolism of other amino acids

Reactions:
* beta-Alanine <=> 3-Oxopropanoate. beta-Alanine + 2-Oxoglutarate <=> 3-Oxopropanoate + L-Glutamate (R00908, EC 2.6.1.19). Catalysed by 4-aminobutyrate aminotransferase: gabT (BTHE68_29060).
* beta-Alanine => Pantothenate. ATP + (R)-Pantoate + beta-Alanine <=> AMP + Diphosphate + Pantothenate (R02473, EC 6.3.2.1). Catalysed by pantoate--beta-alanine ligase: panC (BTHE68_06130).
* L-Aspartate => beta-Alanine. L-Aspartate <=> beta-Alanine + CO2 (R00489, EC 4.1.1.11). Catalysed by aspartate 1-decarboxylase: panD (BTHE68_06120).
* 5,6-Dihydrouracil <=> Uracil. 5,6-Dihydrouracil + NAD+ <=> Uracil + NADH + H+ (R00977, EC 1.3.1.1). Catalysed by dihydropyrimidine dehydrogenase (NAD+) subunit PreT: gltB2 (BTHE68_30130).
* 3-Aminopropanal => beta-Alanine. 3-Aminopropanal + NAD+ + H2O <=> beta-Alanine + NADH + H+ (R00904, EC 1.2.1.3). Catalysed by aldehyde dehydrogenase (NAD+): BTHE68_55240.
* 4-Aminobutyraldehyde => 4-Aminobutanoate. 4-Aminobutyraldehyde + NAD+ + H2O <=> 4-Aminobutanoate + NADH + H+ (R02549, EC 1.2.1.3). Catalysed by aldehyde dehydrogenase (NAD+): BTHE68_55240.

Modules complete in this genome:
* Pyrimidine degradation, uracil => beta-alanine, thymine => 3-aminoisobutanoate (M00046)
